Organism: Mus musculus
Category: Metabolite Pathway / Metabolic

Summary
A triglyceride (TG, triacylglycerol, TAG, or triacylglyceride) is an ester derived from glycerol and three fatty acids. Triglycerides are the main constituents of body fat in humans and other animals, as well as vegetable fat. They are also present in the blood to enable the bidirectional transference of adipose fat and blood glucose from the liver, and are a major component of human skin oils. (Wikipedia) De novo biosynthesis of triglycerides is also known as the phosphatidic acid pathway, and it is mainly associated with the liver and adipose tissue. All membrane-localized enzymes are coloured dark green in the image. First, dihydroxyacetone phosphate (or glycerone phosphate) from glycolysis is used by the cytosolic enzyme glycerol-3-phosphate dehydrogenase [NAD(+)] to synthesize sn-glycerol 3-phosphate. Second, the mitochondrial outer membrane enzyme glycerol-3-phosphate acyltransferase esterifies an acyl-group to the sn-1 position of sn-glycerol 3-phosphate to form 1-acyl-sn-glycerol 3-phosphate (lysophosphatidic acid or LPA). The next three steps are localized to the endoplasmic reticulum membrane. The enzyme 1-acyl-sn-glycerol-3-phosphate acyltransferase converts LPA into phosphatidic acid (1,2-diacyl-sn-glycerol 3-phosphate) by esterifying an acyl-group to the sn-2 position of the glycerol backbone. Next, magnesium-dependent phosphatidate phosphatase catalyzes the conversion of phosphatidic acid into diacylglycerol. Last, the enzyme diacylglycerol O-acyltransferase synthesizes triacylglycerol from diacylglycerol and a fatty acyl-CoA.

Reactions among these elements
1. Dihydroxyacetone phosphate + NADH => Glycerol 3-phosphate + NAD; catalysed by Glycerol-3-phosphate dehydrogenase [NAD(+)], cytoplasmic (Gpd1)
2. Isoheneicosanoyl-CoA + Glycerol 3-phosphate => Coenzyme A + LysoPA(i-21:0/0:0); catalysed by Glycerol-3-phosphate acyltransferase (Gpam)
3. LysoPA(i-21:0/0:0) + Isopentadecanoyl-CoA => Coenzyme A + PA(i-21:0/i-15:0); catalysed by 1-Acyl-sn-glycerol-3-phosphate acyltransferase (Agpat2)
4. PA(i-21:0/i-15:0) + Water => DG(i-21:0/i-15:0/0:0) + Phosphate; catalysed by Phosphatidate phosphatase (Lpin1)
5. DG(i-21:0/i-15:0/0:0) + Heneicosanoyl-CoA => TG(i-21:0/i-15:0/21:0) + Coenzyme A; catalysed by Diacylglycerol O-acyltransferase

Proteins
Glycerol-3-phosphate dehydrogenase [NAD(+)], cytoplasmic (Gpd1, P13707)

Metabolites
Coenzyme A; DG(i-21:0/i-15:0/0:0); Dihydroxyacetone phosphate; Glycerol 3-phosphate; Heneicosanoyl-CoA; Hydrogen Ion; Isoheneicosanoyl-CoA; Isopentadecanoyl-CoA; LysoPA(i-21:0/0:0); NAD; NADH; PA(i-21:0/i-15:0); Phosphate; TG(i-21:0/i-15:0/21:0); Water

References
PMID 3027100, PMID 3755721, PMID 3015943, PMID 1721057, PMID 16682971, PMID 16141072, PMID 9299423, PMID 14656967, PMID 15367102, PMID 11792863, PMID 11138012, PMID 9789033

Pathway: De Novo Triacylglycerol Biosynthesis TG(i-21:0/i-15:0/21:0) (SMP0148536)